AGORA2 Stenotrophomonas maltophilia RR 10: Nucleotide sugar metabolism
Organism: Stenotrophomonas maltophilia RR 10
5 reactions and 6 genes.

1. GTP:alpha-D-glucose-1-phosphate guanylyltransferase
   D-Glucose 1-phosphate + GTP + proton → GDP-glucose + Diphosphate  (cytosol)
   Genes: WP_019337177.1 or STMAL_RS0107550

2. CDP-3,6-dideoxy-D-glucose 2-epimerase
   CDP-3,6-dideoxy-D-glucose ⇌ CDP-3,6-dideoxy-D-mannose  (cytosol)
   Genes: WP_019338035.1 or STMAL_RS0113870

3. Glucose-1-Phosphate Thymidylyltransferase, EC 2.7.7.24
   dTTP + D-Glucose 1-phosphate + proton → dTDP-glucose(2-) + Diphosphate  (cytosol)
   MetaNetX MNXR69063

4. DTDPglucose 4, 6-Dehydratase, EC 4.2.1.46
   dTDP-glucose(2-) → dTDP-4-dehydro-6-deoxy-alpha-D-glucose(2-) + Water  (cytosol)
   MetaNetX MNXR5009

5. ATP:D-ribose-5-phosphate 1-phosphotransferase
   ATP + alpha-D-Ribose 5-phosphate ⇌ ADP + proton + D-Ribose 1,5-bisphosphate  (cytosol)
   Genes: WP_019338127.1 or STMAL_RS0114520